One subsystem of 824.5 (emmamglass/Bacterial_Pathogens_GENRE_Database), a genome-scale metabolic model of Campylobacter gracilis: 3 reactions and 1 gene.
The model file names no subsystems; reactions are grouped by the subsystem or pathway that their identifiers have in BiGG, VMH, KEGG or MetaCyc, so a group may be only a fragment of its pathway.
The model names genes by KEGG entries, such as cspf:CSF_1180. These are probably homologs, not this organism's own genes.

- (+)-chiro-inositol + NAD ⇌ (2R,3R,4S,5S,6R)-2,3,4,5,6-pentahydroxycyclohexanone + NADH + H+ in the cytosol. D-Chiro-Inositol:Nad+ Oxidoreductase (EC 1.1.1.18, 1.1.1.369), encoded by cspf:CSF_1180.
- L-Inositol + CDP-diacylglycerol ⇌ 1-Phosphatidyl-myo-inositol + CMP + H+ in the cytosol. CDPdiacylglycerol:myo-inositol 3-phosphatidyltransferase (EC 2.7.8.11), no gene assigned.
- H2O + 1-Phosphatidyl-myo-inositol ⇌ H+ + Inositol 1-phosphate + 1,2-Diacyl-sn-glycerol in the cytosol. 1-Phosphatidyl-D-myo-inositol inositolphosphohydrolase (EC 3.1.4.3, 4.6.1.13), no gene assigned.

Subsystem: Inositol phosphate metabolism